Ascorbate and aldarate metabolism - Staphylococcus aureus subsp. aureus JKD6159 (CA-MRSA)
KEGG pathway suj00053
Organism: Staphylococcus aureus subsp. aureus JKD6159 (CA-MRSA) (Prokaryotes > Bacteria > Bacilli > Staphylococcus)
Derived from the reference map by orthology, which does not show that the pathway is active here.
Class: Metabolism > Carbohydrate metabolism

## Reactions
Ascorbate => L-Ascorbate 6-phosphate. Protein N(pi)-phospho-L-histidine + Ascorbate <=> Protein histidine + L-Ascorbate 6-phosphate (R07671, EC 2.7.1.194). Catalysed by ascorbate PTS system EIIA or EIIAB component: SAA6159_00306; ascorbate PTS system EIIB component: SAA6159_00305; ascorbate PTS system EIIC component: SAA6159_00304.
D-Glucuronolactone <=> D-Glucarate. D-Glucuronolactone + NAD+ + 2 H2O <=> D-Glucarate + NADH + H+ (R02957, EC 1.2.1.3). Catalysed by aldehyde dehydrogenase (NAD+): SAA6159_00151, SAA6159_02036.
2,5-Dioxopentanoate <=> 2-Oxoglutarate. 2,5-Dioxopentanoate + NADP+ + H2O <=> 2-Oxoglutarate + NADPH + H+ (R00264, EC 1.2.1.3). Catalysed by aldehyde dehydrogenase (NAD+): SAA6159_00151, SAA6159_02036.

## Compounds on the reference map, across all species
Pyruvate; 2-Oxoglutarate; UDP-glucose; Ascorbate; GDP-mannose; myo-Inositol; UDP-glucuronate; D-Glucuronate; D-Arabinose; D-Xylulose 5-phosphate; L-Arabinose; D-Galacturonate; 2,5-Dioxopentanoate; L-Arabinonate; D-Tagaturonate; UDP-D-galacturonate; 3-Dehydro-L-gulonate; D-Arabinono-1,4-lactone; 5-Dehydro-4-deoxy-D-glucarate; 2-Dehydro-3-deoxy-L-arabinonate; L-Gulonate; D-Glucarate; D-Arabinonate; D-Galactarate; L-Gulono-1,4-lactone; Monodehydroascorbate; L-Ribulose 5-phosphate; L-Arabinono-1,4-lactone; L-Galactono-1,4-lactone; 2-Hydroxy-3-oxopropanoate; Threonate; L-Galactose; GDP-L-galactose; D-Glucuronolactone; beta-D-Glucuronoside; 3-Dehydro-L-threonate; L-xylo-Hexulonolactone; L-Xylulose 5-phosphate; 2-Dehydro-3-deoxy-D-xylonate; 2-Dehydro-3-deoxy-D-glucarate; 1-Phospho-alpha-D-galacturonate; (4R,5S)-4,5,6-Trihydroxy-2,3-dioxohexanoate; D-Glucuronate 1-phosphate; L-Xylonate; L-Lyxonate; Dehydroascorbate; Dehydro-D-arabinono-1,4-lactone; 3-Dehydro-L-gulonate 6-phosphate; L-Gulose; L-Gulose 1-phosphate; GDP-L-gulose; beta-L-Galactose 1-phosphate; L-Galactonate; L-Ascorbate 6-phosphate; D-Galactaro-1,5-lactone; D-Galactaro-1,4-lactone; L-Galactono-1,5-lactone

## Related pathways
Citrate cycle (TCA cycle); Pentose and glucuronate interconversions; Fructose and mannose metabolism; Amino sugar and nucleotide sugar metabolism; Glyoxylate and dicarboxylate metabolism
